Cardiolipin Biosynthesis CL(i-13:0/20:0/22:0/22:0) (PW247959)

Organism: Homo sapiens
Category: Metabolic

Description
Cardiolipin (CL) is an important component of the inner mitochondrial membrane where it constitutes about 20% of the total lipid composition. It is essential for the optimal function of numerous enzymes that are involved in mitochondrial energy metabolism (Wikipedia). Cardiolipin biosynthesis occurs mainly in the mitochondria, but there also exists an alternative synthesis route for CDP-diacylglycerol that takes place in the endoplasmic reticulum. This second route may supplement this pathway. All membrane-localized enzymes are coloured dark green in the image. First, dihydroxyacetone phosphate (or glycerone phosphate) from glycolysis is used by the cytosolic enzyme glycerol-3-phosphate dehydrogenase [NAD(+)] to synthesize sn-glycerol 3-phosphate. Second, the mitochondrial outer membrane enzyme glycerol-3-phosphate acyltransferase esterifies an acyl-group to the sn-1 position of sn-glycerol 3-phosphate to form 1-acyl-sn-glycerol 3-phosphate (lysophosphatidic acid or LPA). Third, the enzyme 1-acyl-sn-glycerol-3-phosphate acyltransferase converts LPA into phosphatidic acid (PA or 1,2-diacyl-sn-glycerol 3-phosphate) by esterifying an acyl-group to the sn-2 position of the glycerol backbone. PA is then transferred to the inner mitochondrial membrane to continue cardiolipin synthesis. Fourth, magnesium-dependent phosphatidate cytidylyltransferase catalyzes the conversion of PA into CDP-diacylglycerol. Fifth, CDP-diacylglycerol--glycerol-3-phosphate 3-phosphatidyltransferase synthesizes phosphatidylglycerophosphate (PGP). Sixth, phosphatidylglycerophosphatase and protein-tyrosine phosphatase dephosphorylates PGP to form phosphatidylglycerol (PG). Last, cardiolipin synthase catalyzes the synthesis of cardiolipin by transferring a phosphatidyl group from a second CDP-diacylglycerol to PG. It requires a divalent metal cation cofactor.

Reactions among these elements
1. Dihydroxyacetone phosphate + NADH => Glycerol 3-phosphate + NAD; catalysed by Glycerol-3-phosphate dehydrogenase [NAD(+)], cytoplasmic (GPD1)
2. Isotridecanoyl-CoA + Glycerol 3-phosphate => Coenzyme A + LysoPA(i-13:0/0:0); catalysed by Glycerol-3-phosphate acyltransferase (GPAM)

Proteins
Glycerol-3-phosphate dehydrogenase [NAD(+)], cytoplasmic (GPD1, P21695); 1-Acyl-sn-glycerol-3-phosphate acyltransferase epsilon (AGPAT5, Q9NUQ2); Phosphatidate cytidylyltransferase 2 (CDS2, O95674); CDP-diacylglycerol--glycerol-3-phosphate 3-phosphatidyltransferase, mitochondrial (PGS1, Q32NB8); Phosphatidylglycerophosphatase and protein-tyrosine phosphatase 1 (PTPMT1, Q8WUK0); Cardiolipin synthase (CRLS1, Q9UJA2); Glycerol-3-phosphate acyltransferase

Genes in the diagram
GPAM

Metabolites
CDP-DG(22:0/22:0); Coenzyme A; Cytidine monophosphate; Cytidine triphosphate; Dihydroxyacetone phosphate; Eicosanoyl-CoA; Glycerol 3-phosphate; Hydrogen Ion; Isotridecanoyl-CoA; LysoPA(i-13:0/0:0); NAD; NADH; PG(16:0/16:0); Phosphate; Pyrophosphate; Water

References
PMID 16678169, PMID 21173190, PMID 22409430, PMID 16460752